626937.26 (emmamglass/ProbioticsAndWomensHealth): Primary bile acid biosynthesis
Organism: Christensenella minuta
4 reactions and 1 gene.
The model file names no subsystems; reactions are grouped by the subsystem or pathway that their identifiers have in BiGG, VMH, KEGG or MetaCyc, so a group may be only a fragment of its pathway.
The model names genes by KEGG entries, such as cmiu:B1H56_09150. These are probably homologs, not this organism's own genes.

1. Glycochenodeoxycholate amidohydrolase (rxn02795_c), EC 3.5.1.24
   Glycochenodeoxycholate + H2O ⇌ Glycine + Chenodiol  (cytosol)
   Genes: cmiu:B1H56_09150

2. Glycocholate amidohydrolase (rxn04068_c), EC 3.5.1.24
   Glycocholate + H2O ⇌ Cholate + Glycine  (cytosol)
   Genes: cmiu:B1H56_09150

3. Taurocholate amidohydrolase (rxn02015_c), EC 3.5.1.24
   Taurocholate + H2O ⇌ Taurine + Cholate  (cytosol)
   Genes: cmiu:B1H56_09150

4. chenodeoxycholoyltaurine amidohydrolase (rxn02796_c), EC 3.5.1.24, 3.5.1.74
   Taurochenodeoxycholate + H2O ⇌ Taurine + Chenodiol  (cytosol)
   Genes: cmiu:B1H56_09150